One subsystem of AGORA2 Bacillus cereus VDM006, a genome-scale metabolic model of Bacillus cereus VDM006, version 2.01: 4 reactions and 22 genes.

1. 7alpha,12alpha-dihydroxy-3-oxochol-4-enoate hydro-lyase
   7alpha,12alpha-Dihydroxy-3-oxochol-4-enoate ⇌ Water + 12alpha-Hydroxy-3-oxochola-4,6-dienoate  (cytosol)
   Genes: WP_016112481.1

2. Glycodeoxycholate hydrolysis by bile salt hydrolase (EC 3.5.1.24)
   Glycodeoxycholic Acid + Water → deoxycholic acid + Glycine + proton  (extracellular space)
   Genes: KOW_RS00835 or KOW_RS23500 or KOW_RS18075 or WP_044880783.1 or WP_016112744.1 or KOW_RS24025 or WP_016112582.1 or WP_016131808.1 or WP_016115800.1 or WP_016112542.1 or KOW_RS17735 or WP_052331352.1 or KOW_RS03470 or KOW_RS01010 or WP_016115046.1 or WP_016116678.1 or WP_016114076.1 or WP_016131394.1 or KOW_RS10600

3. rxn03289
   3alpha,7alpha,12alpha,24-Tetrahydroxy-5beta-cholestanoyl-CoA + Nicotinamide adenine dinucleotide ⇌ 3alpha,7alpha,12alpha-trihydroxy-24-oxo-5beta-cholestan-26-oyl-CoA(4-) + proton + Nicotinamide adenine dinucleotide - reduced  (cytosol)
   Genes: KOW_RS00140 or KOW_RS23545

4. Taurodeoxycholate hydrolysis by bile salt hydrolase (EC 3.5.1.24)
   Water + Taurodeoxycholic acid → deoxycholic acid + Taurine  (extracellular space)
   Genes: WP_052331352.1 or WP_016112542.1 or KOW_RS17735 or KOW_RS01010 or KOW_RS03470 or WP_016116678.1 or WP_016114076.1 or WP_016115046.1 or KOW_RS10600 or WP_016131394.1 or KOW_RS00835 or KOW_RS24025 or WP_016112744.1 or WP_044880783.1 or KOW_RS23500 or KOW_RS18075 or WP_016115800.1 or WP_016131808.1 or WP_016112582.1

Genes: WP_016112481.1, KOW_RS00835, KOW_RS23500, KOW_RS18075, WP_044880783.1, WP_016112744.1, KOW_RS24025, WP_016112582.1, WP_016131808.1, WP_016115800.1, WP_016112542.1, KOW_RS17735, WP_052331352.1, KOW_RS03470, KOW_RS01010, WP_016115046.1, WP_016116678.1, WP_016114076.1, WP_016131394.1, KOW_RS10600, KOW_RS00140, KOW_RS23545

Subsystem: Bile acid metabolism